One subsystem of S75_minglc_871_04-11-2021 (andreas-wagner-uzh/community-assembly-2022), a genome-scale metabolic model of an organism or community that the file does not name: 11 reactions.
The model file names no subsystems; reactions are grouped by the subsystem or pathway that their identifiers have in BiGG, VMH, KEGG or MetaCyc, so a group may be only a fragment of its pathway.

1. 2-Oxopropanal:NADP+ oxidoreductase
   H2O + NADP + mthgxl -> NADPH + Pyruvate + H+  (cytosol)

2. Glyoxylate:oxygen oxidoreductase
   O2 + CoA + Pyruvate <-> CO2 + Acetyl-CoA + H2O2  (cytosol)

3. Acetyl adenylate:CoA ligase (AMP-forming)
   CoA + Acetyl adenylate <-> AMP + Acetyl-CoA  (cytosol)

4. ATP:pyruvate,orthophosphate phosphotransferase
   ATP + Phosphate + Pyruvate -> PPi + AMP + Phosphoenolpyruvate  (cytosol)

5. Pyrophosphate:oxaloacetate carboxy-lyase (transphosphorylating)
   PPi + Oxaloacetate <-> Phosphate + CO2 + Phosphoenolpyruvate  (cytosol)

6. rxn00749
   H2O + Acetaldehyde + Pyrroloquinoline-quinone <-> Acetate + PQQH2  (cytosol)

7. Pyrophosphate:acetate phosphotransferase
   PPi + Acetate <-> Phosphate + actp  (cytosol)

8. (S)-Lactate acetaldehyde-lyase
   for + Acetaldehyde -> lac-L  (cytosol)

9. rxn00164
   enol-Oxaloacetate -> CO2 + Pyruvate  (cytosol)

10. (S)-Malate:NADP+ oxidoreductase
   NADPH + Oxaloacetate + H+ -> NADP + L-Malate  (cytosol)

11. (S)-Malate:(acceptor) oxidoreductase
   FAD + L-Malate <-> Oxaloacetate + fadh2  (cytosol)

Subsystem: Pyruvate metabolism